GintestinalisAssemblageADH (maureencarey/paradigm): Fructose and mannose metabolism
Organism: an organism or community that the file does not name
3 reactions and 3 genes.
The model file names no subsystems; reactions are grouped by the subsystem or pathway that their identifiers have in BiGG, VMH, KEGG or MetaCyc, so a group may be only a fragment of its pathway.

1. D Fructose 1 phosphate D glyceraldehyde 3 phosphate lyase (FBA2), EC 4.1.2.13
   D-Fructose 1-phosphate -> Dihydroxyacetone phosphate + D-Glyceraldehyde  (cytosol)
   Genes: DHA2_11043-t26_1-p1

2. Mannose 1 phosphate guanylyltransferase (MAN1PT), EC 2.7.7.13
   GTP + H+ + D-Mannose 1-phosphate -> GDP-D-mannose + Diphosphate  (cytosol)
   Genes: DHA2_152951-t26_1-p1

3. D sorbitol reductase (SBTR), EC 1.1.1.21
   D-Glucose + H+ + Nicotinamide adenine dinucleotide phosphate - reduced -> Nicotinamide adenine dinucleotide phosphate + D-Sorbitol  (cytosol)
   Genes: DHA2_9008-t26_1-p1